PWY-8017-2 in an organism or community that the file does not name
Subsystem of GCA_000024265.1 (dienerlab/2026_strain_course), a genome-scale metabolic model of an organism or community that the file does not name. It holds 15 reactions and 6 genes.

- 2-Oxoglutarate + L-Aspartate <-> Oxaloacetate + L-Glutamate in the cytosol. L-Aspartate:2-oxoglutarate aminotransferase (EC 2.6.1.1, 2.6.1.57, 2.6.1.27), encoded by CP001726_1_190 or CP001726_1_2134 or CP001726_1_382.
- 2-Oxoglutarate + L-Tryptophan <-> L-Glutamate + Indolepyruvate in the cytosol. L-Tryptophan:2-oxoglutarate aminotransferase (EC 2.6.1.1, 2.6.1.57, 2.6.1.27), encoded by CP001726_1_190 or CP001726_1_2134 or CP001726_1_382.
- 2-Oxoglutarate + L-Phenylalanine <-> L-Glutamate + Phenylpyruvate in the cytosol. L-Phenylalanine:2-oxoglutarate aminotransferase (EC 2.6.1.1, 2.6.1.57, 2.6.1.27), encoded by CP001726_1_190 or CP001726_1_2134 or CP001726_1_382.
- 2-Oxoglutarate + L-Tyrosine <-> L-Glutamate + p-hydroxyphenylpyruvate in the cytosol. L-Tyrosine:2-oxoglutarate aminotransferase (EC 2.6.1.1, 2.6.1.57, 2.6.1.27), encoded by CP001726_1_190 or CP001726_1_2134 or CP001726_1_382.
- 2-Oxoglutarate + L-Cysteine <-> L-Glutamate + Mercaptopyruvate in the cytosol. L-Cysteine:2-oxoglutarate aminotransferase (EC 2.6.1.1, 2.6.1.57, 2.6.1.27), encoded by CP001726_1_190 or CP001726_1_2134 or CP001726_1_382.
- 2-Oxoglutarate + L-Cysteate <-> L-Glutamate + 3-Sulfopyruvate in the cytosol. L-Cysteate:2-oxoglutarate aminotransferase (EC 2.6.1.1, 2.6.1.57, 2.6.1.27), encoded by CP001726_1_190 or CP001726_1_2134 or CP001726_1_382.
- 2-Oxoglutarate + 3-Sulfinoalanine <-> L-Glutamate + 3-Sulfinopyruvate in the cytosol. 3-Sulfino-L-alanine:2-oxoglutarate aminotransferase (EC 2.6.1.1, 2.6.1.57, 2.6.1.27), encoded by CP001726_1_190 or CP001726_1_2134 or CP001726_1_382.
- 2-Oxoglutarate + 5-Hydroxy-L-tryptophan <-> L-Glutamate + 5-Hydroxyindolepyruvate in the cytosol. 5-Hydroxy-L-tryptophan:2-oxoglutarate aminotransferase (EC 2.6.1.1, 2.6.1.57, 2.6.1.27), encoded by CP001726_1_190 or CP001726_1_2134 or CP001726_1_382.
- 2-Oxoglutarate + (2S,4R)-2-amino-4-hydroxypentanedioate <-> L-Glutamate + (2R)-2-hydroxy-4-oxopentanedioate in the cytosol. L-erythro-4-Hydroxyglutamate:2-oxoglutarate aminotransferase (EC 2.6.1.1, 2.6.1.57, 2.6.1.27), encoded by CP001726_1_190 or CP001726_1_2134 or CP001726_1_382.
- H+ + Cinnamoyl-CoA + PLCT -> (E)-Cinnamate + (R)-Phenyllactyl-CoA in the cytosol. (E)-cinnamoyl-CoA:(R)-phenyllactate CoA-transferase (EC 2.8.3.17), encoded by CP001726_1_1847 or CP001726_1_3095.
- (E)-Cinnamate + ETF-Reduced -> H+ + ETF-Oxidized + Phenylpropanoate in the cytosol. 3-(aryl)acrylate reductase (EC 1.3.8.15), encoded by CP001726_1_1856.
- Indolelactate + (E)-3-(indol-3-yl)acryloyl-CoA <-> (R)-3-(indol-3-yl)lactoyl-CoA + (2E)-3-(1H-indol-3-yl)prop-2-enoate in the cytosol. 3-(aryl)acryloyl-CoA:(R)-3-(aryl)lactate CoA-transferase (EC 2.8.3.17), encoded by CP001726_1_1847 or CP001726_1_3095.
- ETF-Reduced + (2E)-3-(1H-indol-3-yl)prop-2-enoate -> H+ + ETF-Oxidized + 3-(1H-indol-3-yl)propanoate in the cytosol. 3-(aryl)acrylate reductase (EC 1.3.8.15), encoded by CP001726_1_1856.
- 4-Coumaroyl-CoA + (R)-3-(4-Hydroxyphenyl)lactate <-> 4-Coumarate + (2R)-2-hydroxy-3-(4-hydroxyphenyl)propanoyl-CoA in the cytosol. 3-(aryl)acryloyl-CoA:(R)-3-(aryl)lactate CoA-transferase (EC 2.8.3.17), encoded by CP001726_1_1847 or CP001726_1_3095.
- ETF-Reduced + 4-Coumarate -> H+ + ETF-Oxidized + Phloretate in the cytosol. 3-(aryl)acrylate reductase (EC 1.3.8.15), encoded by CP001726_1_1856.